Path2Models BMID000000141705: Citrate cycle (TCA cycle)
Organism: Shewanella baltica (strain OS185)
26 reactions and 51 genes.
The model assigns no subsystems; reactions are grouped by the KEGG pathway of their KEGG reaction, so a group may be only a fragment of its pathway. Arrows are two-way because the pipeline did not curate directions.

1. oxalosuccinate carboxy-lyase (2-oxoglutarate-forming) (MNXR5404_i), EC 1.1.1.41, 1.1.1.42, 4.1.1.-
   H(+) + oxalatosuccinate(3-) ⇌ CO(2) + 2-oxoglutarate  (intracellular)
   Genes: Shew185_2468 or Shew185_1354 or MetaCyc_GJ99_2588_MONOMER or MetaCyc_GJ99_2531_MONOMER

2. R00621 (MNXR59171_i), EC 1.2.4.2
   2 H(+) + 2-oxoglutarate + Thiamine diphosphate ⇌ CO(2) + 3-Carboxy-1-hydroxypropyl-ThPP  (intracellular)
   Genes: Shew185_2508 or Shew185_2507 or Shew185_3932

3. R03316 (MNXR59473_i), EC 1.2.4.2
   [Dihydrolipoyllysine-residue succinyltransferase] S-succinyldihydrolipoyllysine + Thiamine diphosphate ⇌ 3-Carboxy-1-hydroxypropyl-ThPP + Enzyme N6-(lipoyl)lysine  (intracellular)
   Genes: Shew185_2508 or Shew185_2507 or Shew185_3932

4. R03270 (MNXR59470_i), EC 1.2.4.1
   H(+) + [Dihydrolipoyllysine-residue acetyltransferase] S-acetyldihydrolipoyllysine + Thiamine diphosphate ⇌ 2-Hydroxyethyl-ThPP + Enzyme N6-(lipoyl)lysine  (intracellular)
   Genes: Shew185_3934 or Shew185_3932 or Shew185_3933

5. pyruvate:thiamin diphosphate acetaldehydetransferase (decarboxylating) (MNXR59103_i), EC 1.2.4.1, 2.2.1.6, 4.1.1.1
   H(+) + H(+) + pyruvate + Thiamine diphosphate ⇌ CO(2) + 2-Hydroxyethyl-ThPP  (intracellular)
   Genes: Shew185_3934 or Shew185_2374 or Shew185_2375 or Shew185_4008 or Shew185_4009 or Shew185_3932 or Shew185_3933 or MetaCyc_GJ99_4062_MONOMER

6. ATP:oxaloacetate carboxy-lyase (transphosphorylating;phosphoenolpyruvate-forming) (MNXR4383_i), EC 4.1.1.49
   CO(2) + ADP + phosphoenolpyruvate ⇌ ATP + oxaloacetate  (intracellular)
   Genes: Shew185_0145 or Shew185_4096 or MetaCyc_GJ99_149_MONOMER

7. acetyl-CoA:oxaloacetate C-acetyltransferase (thioester-hydrolysing) (MNXR1298_i), EC 2.3.3.1, 2.3.3.3, 4.1.3.7
   H2O + acetyl-CoA(4-) + oxaloacetate ⇌ H(+) + CoA + citrate  (intracellular)
   Genes: Shew185_2513 or MetaCyc_GJ99_2576_MONOMER

8. citrate hydro-lyase (cis-aconitate-forming) (MNXR443_i), EC 4.2.1.3, 4.2.1.4
   H2O + cis-aconitate(3-) ⇌ citrate  (intracellular)
   Genes: Shew185_3925 or Shew185_4023 or MetaCyc_GJ99_354_MONOMER or MetaCyc_GJ99_4053_MONOMER or MetaCyc_GJ99_4155_MONOMER

9. acetyl-CoA:oxaloacetate C-acetyltransferase [(pro-S)-carboxymethyl-forming, ADP-phosphorylating] (MNXR389_i), EC 2.3.3.8, 4.1.3.6
   CoA + citrate + ATP ⇌ acetyl-CoA(4-) + oxaloacetate + ADP + phosphate  (intracellular)
   Genes: Shew185_2513

10. acetyl-CoA:enzyme N6-(dihydrolipoyl)lysine S-acetyltransferase (MNXR15075_i), EC 2.3.1.12
   dihydrolipoylprotein + acetyl-CoA(4-) ⇌ CoA + [Dihydrolipoyllysine-residue acetyltransferase] S-acetyldihydrolipoyllysine  (intracellular)
   Genes: Shew185_3933 or Shew185_3932 or Shew185_3934

11. pyruvate:ferredoxin 2-oxidoreductase (CoA-acetylating) (MNXR56605_i), EC 1.2.7.-, 1.2.7.1
   H(+) + CO(2) + reduced ferredoxin + acetyl-CoA(4-) ⇌ CoA + oxidized ferredoxin + pyruvate  (intracellular)
   Genes: Shew185_2690 or Shew185_3932 or Shew185_3933 or Shew185_3934

12. 2-oxoglutarate:ferredoxin oxidoreductase (decarboxylating) (MNXR3972_i), EC 1.2.7.3
   2 H(+) + CO(2) + 2 reduced ferredoxin + succinyl-CoA(5-) ⇌ CoA + 2 oxidized ferredoxin + 2-oxoglutarate  (intracellular)
   Genes: Shew185_2507 or Shew185_2508 or Shew185_3932

13. Isocitrate:NAD+ oxidoreductase (decarboxylating) (MNXR31728_i), EC 1.1.1.286, 1.1.1.41
   NAD(+) + isocitrate(3-) ⇌ NADH(2-) + CO(2) + 2-oxoglutarate  (intracellular)
   Genes: Shew185_1354 or Shew185_2468

14. GTP:oxaloacetate carboxy-lyase (adding GTP;phosphoenolpyruvate-forming) (MNXR55831_i), EC 4.1.1.32
   H(+) + oxaloacetate + GTP ⇌ CO(2) + GDP(2-) + phosphoenolpyruvate  (intracellular)
   Genes: Shew185_0145 or Shew185_4096

15. ITP:oxaloacetate carboxy-lyase (adding ITP; phosphoenolpyruvate-forming) (MNXR57656_i), EC 4.1.1.32, 4.1.1.49
   H(+) + CO(2) + phosphoenolpyruvate + IDP ⇌ ITP(3-) + oxaloacetate  (intracellular)
   Genes: Shew185_0145 or Shew185_4096

16. Succinate:CoA ligase (IDP-forming) (MNXR59181_i), EC 6.2.1.4
   H(+) + phosphate + IDP + succinyl-CoA(5-) ⇌ CoA + succinate(2-) + ITP(3-)  (intracellular)
   Genes: Shew185_2505 or Shew185_2506

17. Succinate:CoA ligase (ADP-forming) (MNXR4958_i), EC 6.2.1.4, 6.2.1.5
   ADP + phosphate + succinyl-CoA(5-) ⇌ CoA + succinate(2-) + ATP  (intracellular)
   Genes: Shew185_2505 or Shew185_2506

18. Succinate:CoA ligase (GDP-forming) (MNXR55927_i), EC 6.2.1.4
   H(+) + CoA + succinate(2-) + GTP ⇌ GDP(2-) + phosphate + succinyl-CoA(5-)  (intracellular)
   Genes: Shew185_2505 or Shew185_2506

19. succinyl-CoA:enzyme N6-(dihydrolipoyl)lysine S-succinyltransferase (MNXR15076_i), EC 2.3.1.61
   dihydrolipoylprotein + succinyl-CoA(5-) ⇌ CoA + [Dihydrolipoyllysine-residue succinyltransferase] S-succinyldihydrolipoyllysine  (intracellular)
   Genes: Shew185_2507 or Shew185_2508 or Shew185_3932

20. Succinate:ubiquinone oxidoreductase (MNXR35686_i), EC 1.3.5.1
   succinate(2-) + Ubiquinone ⇌ Ubiquinol + fumarate(2-)  (intracellular)
   Genes: Shew185_0614 or Shew185_0615 or Shew185_0616 or Shew185_2509 or Shew185_2510 or Shew185_2511 or Shew185_2512 or Shew185_3505 or Shew185_3959 or Shew185_3960 or Shew185_3961 or Shew185_3962 or Shew185_4193

21. (S)-malate hydro-lyase (fumarate-forming) (MNXR2338_i), EC 4.2.1.2
   H2O + fumarate(2-) ⇌ (S)-malate  (intracellular)
   Genes: Shew185_0516 or Shew185_1944 or MetaCyc_GJ99_540_MONOMER

22. (S)-malate:NAD+ oxidoreductase (MNXR3464_i), EC 1.1.1.299, 1.1.1.37, 1.1.1.38
   H(+) + NADH(2-) + oxaloacetate ⇌ NAD(+) + (S)-malate  (intracellular)
   Genes: Shew185_3685 or MetaCyc_GJ99_3097_MONOMER

23. enzyme N6-(dihydrolipoyl)lysine:NAD+ oxidoreductase (MNXR60456_i), EC 1.8.1.4
   H(+) + NADH(2-) + Enzyme N6-(lipoyl)lysine ⇌ dihydrolipoylprotein + NAD(+)  (intracellular)
   Genes: Shew185_3932 or Shew185_2507 or Shew185_2508 or Shew185_2149 or Shew185_2150 or Shew185_2151 or Shew185_3933 or Shew185_3934

24. Pyruvate:carbon-dioxide ligase (ADP-forming) (MNXR4112_i), EC 6.4.1.1
   pyruvate + ATP + bicarbonate ⇌ H(+) + oxaloacetate + ADP + phosphate  (intracellular)
   Genes: Shew185_1091 or Shew185_1092 or Shew185_1093

25. Isocitrate:NADP+ oxidoreductase (MNXR35657_i), EC 1.1.1.42
   H(+) + oxalatosuccinate(3-) + NADPH ⇌ NADP(+) + isocitrate(3-)  (intracellular)
   Genes: Shew185_2468 or Shew185_1354

26. isocitrate hydro-lyase (cis-aconitate-forming) (MNXR30609_i), EC 4.2.1.3
   H2O + cis-aconitate(3-) ⇌ isocitrate(3-)  (intracellular)
   Genes: Shew185_3925 or Shew185_4023

Genes: Shew185_3934, Shew185_2374, Shew185_2375, Shew185_4008, Shew185_4009, Shew185_3932, Shew185_3933, MetaCyc_GJ99_4062_MONOMER, Shew185_2507, Shew185_2508, Shew185_2149, Shew185_2150, Shew185_2151, Shew185_0145, Shew185_4096, MetaCyc_GJ99_149_MONOMER, Shew185_2505, Shew185_2506, Shew185_2468, Shew185_1354, MetaCyc_GJ99_2588_MONOMER, MetaCyc_GJ99_2531_MONOMER, Shew185_0516, Shew185_1944, MetaCyc_GJ99_540_MONOMER, Shew185_3925, Shew185_4023, MetaCyc_GJ99_354_MONOMER, MetaCyc_GJ99_4053_MONOMER, MetaCyc_GJ99_4155_MONOMER, Shew185_2513, MetaCyc_GJ99_2576_MONOMER, Shew185_3685, MetaCyc_GJ99_3097_MONOMER, Shew185_2690, Shew185_1091, Shew185_1092, Shew185_1093, Shew185_0614, Shew185_0615, Shew185_0616, Shew185_2509, Shew185_2510, Shew185_2511, Shew185_2512, Shew185_3505, Shew185_3959, Shew185_3960, Shew185_3961, Shew185_3962, Shew185_4193